EMBL GEMs Thermus scotoductus SA 01: genome-scale metabolic model of Thermus scotoductus SA 01
Built automatically with CarveMe from the RefSeq genome (Machado et al. 2018, PMID 30192979).

The model has 1336 reactions, 977 metabolites and 615 genes. Metabolites by compartment: cytosol 768, periplasm 113, extracellular space 96.
The model file names no subsystems; reactions are grouped by the subsystem or pathway that their identifiers have in BiGG, VMH, KEGG or MetaCyc, so a group may be only a fragment of its pathway.

Subsystems (reactions, genes):
- Glycerophospholipid metabolism: 116, 11
- Cofactor and Prosthetic Group Biosynthesis: 116, 89
- Exchange and demand reactions: 102, 0
- Cell Envelope Biosynthesis: 95, 30
- Nucleotide Salvage Pathway: 83, 43
- Alternate Carbon Metabolism: 75, 63
- Transport, Inner Membrane: 73, 31
- Membrane Lipid Metabolism: 50, 24
- Transport: 46, 30
- Inorganic Ion Transport and Metabolism: 38, 22
- Arginine and proline metabolism: 32, 35
- Transport, extracellular: 24, 12
- Purine and Pyrimidine Biosynthesis: 24, 21
- Tyrosine, Tryptophan, and Phenylalanine Metabolism: 22, 24
- Transport, Outer Membrane Porin: 21, 0
- Glycolysis / Gluconeogenesis: 19, 30
- Valine, leucine, and isoleucine metabolism: 18, 15
- Reactions with no subsystem: 14, 11
- Murein Recycling: 13, 10
- Citric Acid Cycle: 13, 20
- Methionine Metabolism: 13, 8
- Amino Acid Metabolism: 12, 10
- Oxidative Phosphorylation: 12, 16
- Pentose phosphate pathway: 12, 10
- Vitamins and Cofactor Biosynthesis: 11, 10
- Glycine and Serine Metabolism: 11, 12
- Threonine and Lysine Metabolism: 11, 13
- Cysteine Metabolism: 9, 7
- Folate Metabolism: 9, 8
- Carbohydrates and related molecules: 9, 5
- Histidine metabolism: 9, 11
- Membrane Metabolism: 9, 0
- Nucleotides and nucleic acids: 8, 4
- 4 hydroxyphenylacetate catabolism: 7, 5
- Amino acids and related molecules: 7, 6
- Anaplerotic Reactions: 7, 8
- PHAs Metabolism: 6, 0
- Lipids: 6, 4
- Alanine and Aspartate Metabolism: 6, 7
- Lysine metabolism: 6, 6
- Pyrimidine metabolism: 6, 5
- Aromatic Compounds Degradation, B Ketoadipate pathway: 5, 4
- Pyruvate metabolism: 5, 7
- Nitrogen metabolism: 5, 2
- NAD Metabolism: 5, 3
- Transport, Outer Membrane: 4, 0
- Aromatic Compounds Degradation, Toluene Pathway: 4, 4
- Lysine biosynthesis: 4, 2
- Energy Metabolism: 4, 5
- Valine, leucine and isoleucine degradation: 4, 3
- Central Metabolism: 4, 5
- Glyoxylate and dicarboxylate metabolism: 4, 7
- Tyrosine metabolism: 3, 1
- Fatty Acid Degradation: 3, 4
- Nucleotide Metabolism: 3, 3
- TCA cycle: 3, 5
- Methylglyoxal Metabolism: 3, 4
- Membrane bioenergetics: 3, 2
- Purine metabolism: 3, 3
- Fatty acid activation: 3, 3
- Respiratory chain: 3, 0
- Fatty Acid Metabolism: 3, 0
- Glutamate metabolism: 3, 3
- Glucan Metabolism: 3, 1
- Mannan Metabolism: 3, 1
- Murein Biosynthesis: 3, 4
- Propanoate metabolism: 2, 2
- Nucleotides: 2, 2
- Tryptophan metabolism: 2, 3
- Sulfur metabolism: 2, 1
- Folate biosynthesis: 2, 2
- Riboflavin metabolism: 2, 1
- Fructose and mannose metabolism: 2, 1
- Phosphate and sulfur: 2, 0
- Galactose metabolism: 2, 1
- Glyoxylate Metabolism: 2, 1
- Calvin cycle/Pentose phosphate pathway: 2, 1
- Starch and sucrose metabolism: 2, 2
- Mannitol Metabolism: 2, 1
- Biomass and maintenance functions: 2, 2
- Gluconeogenesis: 2, 2
- Respiration: 2, 1
- Aromatic Compound degradation: 2, 1
- Benzoate degradation: 1, 1
- Pyruvate Met: 1, 1
- Thiamine metabolism: 1, 1
- IMP Biosynthesis: 1, 2
- Redox Metabolism: 1, 2
- Other Amino Acid Metabolism: 1, 1
- UTP/CTP de novo Synthesis: 1, 1
- Pyrimidine catabolism: 1, 1
- Cellulose Metabolism: 1, 1
- Fatty acid synthesis: 1, 0
- Wood Ljungadhl Pathway: 1, 1
- Glycolysis: 1, 0
- Putative Transporters: 1, 0
- Glycerolipid metabolism: 1, 1
- Butanoate metabolism: 1, 0
- Glycine, serine, alanine, and threonine metabolism: 1, 1
- Citrate cycle (TCA cycle): 1, 1
- Polyprenyl Metabolism: 1, 1
- Photosynthesis: 1, 1
- 1 2 Propanediol Catabolism: 1, 0
- Nicotinate and nicotinamide metabolism: 1, 1
- Other: 1, 0
- Photorespiration/Glyoxylate Degredation: 1, 1
- ATP-driven transport: 1, 3
- Carbon fixation: 1, 0
- Secondary transporters: 1, 1
- Cofactor Metabolism: 1, 0
- Alanine, aspartate and glutamate metabolism: 1, 1
- Oxidoreduction of electron transfer metabolites: 1, 1
- SUCC transport: 1, 1
- Cofactor and Prosthetic Group Metabolism: 1, 2
- Aminosugar metabolism: 1, 1

Biomass reaction Biomass reaction: 0.000215957 10-Formyltetrahydrofolate + 0.497466 L-Alanine + 0.000215957 S-Adenosyl-L-methionine + 0.286451 L-Arginine + 0.233442 L-Asparagine + 0.233442 L-Aspartate + 52.4155 ATP + 0.00504062 Calcium + 0.00504062 Chloride + 0.000557809 Coenzyme A + 9.68419e-05 Co2+ + 0.129292 CTP + 0.000686609 Cu2+ + 0.0886878 L-Cysteine + 0.0253397 DATP + 0.0261638 DCTP + 0.0261638 DGTP + 0.0253397 DTTP + 0.000215957 Flavin adenine dinucleotide oxidized + 0.00650293 Fe2+ + 0.00756142 Fe3+ + 0.254849 L-Glutamine + 0.254849 L-Glutamate + 0.59329 Glycine + 0.208303 GTP + 47.0666 H2O + 0.0917461 L-Histidine + 0.281354 L-Isoleucine + 0.189029 Potassium + 0.436303 L-Leucine + 0.332324 L-Lysine + 0.148832 L-Methionine + 0.00840103 Magnesium + 0.000215957 5,10-Methylenetetrahydrofolate + 0.000669178 Mn2+ + 9.68419e-05 Menaquinol 8 + 0.00177318 Nicotinamide adenine dinucleotide + 0.000432883 Nicotinamide adenine dinucleotide phosphate + 0.179414 L-Phenylalanine + 0.214074 L-Proline + 0.000215957 Pyridoxal 5'-phosphate + 0.000215957 Riboflavin + 0.208977 L-Serine + 0.004201 Sulfate + 0.000215957 5,6,7,8-Tetrahydrofolate + 0.000215957 Thiamine diphosphate + 0.245675 L-Threonine + 0.0550478 L-Tryptophan + 0.133541 L-Tyrosine + 0.0968419 Undecaprenyl-diphospho-N-acetylmuramoyl-(N-acetylglucosamine)-L-ala-D-glu-meso-2,6-diaminopimeloyl-D-ala-D-ala + 0.139553 UTP + 0.409798 L-Valine + 0.000330231 Zinc => 52.2462 ADP + 52.2462 H+ + 52.242 Phosphate + 0.749462 Diphosphate